One subsystem of Path2Models BMID000000141602, a genome-scale metabolic model of Chloroflexus aggregans (strain MD-66 / DSM 9485): 14 reactions and 28 genes.
The model assigns no subsystems; reactions are grouped by the KEGG pathway of their KEGG reaction, so a group may be only a fragment of its pathway. Arrows are two-way because the pipeline did not curate directions.

- CoA + acetoacetyl-CoA(4-) <-> 2 acetyl-CoA(4-) in the intracellular. Acetyl-CoA:acetyl-CoA C-acetyltransferase (EC 2.3.1.16, 2.3.1.9), encoded by Cagg_1143 or Cagg_1950 or Cagg_2466. KEGG R00238.
- H(+) + malonyl-CoA(5-) + ADP + phosphate <-> acetyl-CoA(4-) + ATP + bicarbonate in the intracellular. Acetyl-CoA:carbon-dioxide ligase (ADP-forming) (EC 6.4.1.2), encoded by Cagg_0282 or Cagg_0915 or Cagg_2379 or Cagg_2380 or Cagg_2537. KEGG R00742.
- H(+) + (S)-methylmalonyl-CoA(5-) + ADP + phosphate <-> ATP + bicarbonate + propionyl-CoA(4-) in the intracellular. Propanoyl-CoA:carbon-dioxide ligase (ADP-forming) (EC 6.4.1.3), encoded by Cagg_2611. KEGG R01859.
- H(+) + AMP + propionyl-CoA(4-) <-> CoA + propanoyl-AMP(1-) in the intracellular. Propionyladenylate:CoA propionyltransferase (EC 6.2.1.1, 6.2.1.17), encoded by Cagg_3790 or Cagg_3789. KEGG R00926.
- H(+) + ATP + propionate <-> diphosphate(3-) + propanoyl-AMP(1-) in the intracellular. ATP:propanoate adenylyltransferase (EC 2.8.3.1, 6.2.1.1, 6.2.1.17), encoded by Cagg_3790 or Cagg_3789. KEGG R01354.
- H2O + acryloyl-CoA(4-) <-> 3-hydroxypropanoyl-CoA(4-) in the intracellular. 3-Hydroxypropionyl-CoA hydro-lyase (EC 4.2.1.116, 4.2.1.17), encoded by Cagg_1174 or Cagg_3394 or MetaCyc_GHS8_1187_MONOMER. KEGG R03045.
- H(+) + NADH(2-) + 2-oxobutanoate <-> 2-hydroxybutyrate + NAD(+) in the intracellular. 2-Hydroxybutyrate:NAD+ oxidoreductase (EC 1.1.1.27), encoded by Cagg_2397. KEGG R01000.
- H(+) + malonyl-CoA(5-) + NADPH <-> CoA + 3-oxopropanoate + NADP(+) in the intracellular. 3-oxopropanoate:NADP+ oxidoreductase (CoA-malonylating) (EC 1.2.1.-, 1.2.1.18, 1.2.1.75), encoded by Cagg_1256. KEGG R00740.
- 3-oxopropanoate + L-glutamate <-> beta-alanine zwitterion + 2-oxoglutarate in the intracellular. beta-alanine:2-oxoglutarate aminotransferase (EC 2.6.1.19, 2.6.1.55), encoded by Cagg_0562 or Cagg_1464 or MetaCyc_GHS8_566_MONOMER. KEGG R00908.
- 3-oxopropanoate + L-alanine zwitterion <-> beta-alanine zwitterion + pyruvate in the intracellular. L-Alanine:3-oxopropanoate aminotransferase (EC 2.6.1.18), encoded by Cagg_0562 or Cagg_1464. KEGG R00907.
- ADP + phosphate + succinyl-CoA(5-) <-> CoA + succinate(2-) + ATP in the intracellular. Succinate:CoA ligase (ADP-forming) (EC 6.2.1.4, 6.2.1.5), encoded by Cagg_2086 or Cagg_2819 or Cagg_1330 or Cagg_1331. KEGG R00405.
- H(+) + CoA + succinate(2-) + GTP <-> GDP(2-) + phosphate + succinyl-CoA(5-) in the intracellular. Succinate:CoA ligase (GDP-forming) (EC 6.2.1.4), encoded by Cagg_2086 or Cagg_2819. KEGG R00432.
- succinyl-CoA(5-) <-> (R)-methylmalonyl-CoA(5-) in the intracellular. (R)-Methylmalonyl-CoA CoA-carbonylmutase (EC 5.4.99.2), encoded by Cagg_0587 or Cagg_1348 or Cagg_1349 or Cagg_2545. KEGG R00833.
- (R)-methylmalonyl-CoA(5-) <-> (S)-methylmalonyl-CoA(5-) in the intracellular. Methylmalonyl-CoA epimerase (EC 5.1.99.1), encoded by Cagg_0981. KEGG R02765.

Subsystem: Propanoate metabolism